Path2Models BMID000000141394: Valine, leucine and isoleucine degradation
Organism: Yersinia pestis CO92
18 reactions and 15 genes.
The model assigns no subsystems; reactions are grouped by the KEGG pathway of their KEGG reaction, so a group may be only a fragment of its pathway. Arrows are two-way because the pipeline did not curate directions.

1. acetyl-CoA:acetoacetyl-CoA C-acetyltransferase (thioester-hydrolysing, carboxymethyl-forming) (MNXR2982_i), EC 2.3.3.10, 4.1.3.5
   H(+) + CoA + (3S)-3-hydroxy-3-methylglutaryl-CoA(5-) <-> acetoacetyl-CoA(4-) + H2O + acetyl-CoA(4-)  (intracellular)
   Genes: YPO_RS08275
   KEGG R01978

2. acetyl-CoA:propanoyl-CoA 2-C-acetyltransferase (MNXR342_i), EC 2.3.1.16, 2.3.1.9
   CoA + 2-methylacetoacetyl-CoA(4-) <-> acetyl-CoA(4-) + propionyl-CoA(4-)  (intracellular)
   Genes: fadI or fadA
   KEGG R00927

3. (S)-Methylmalonate semialdehyde:NAD+ oxidoreductase (CoA-propanoylating) (MNXR3609_i), EC 1.2.1.27
   CoA + NAD(+) + (S)-methylmalonate semialdehyde <-> NADH(2-) + CO(2) + propionyl-CoA(4-)  (intracellular)
   Genes: YPO_RS13845
   KEGG R00935

4. R07603 (MNXR60447_i), EC 1.2.4.4
   2 H(+) + (S)-3-methyl-2-oxovalerate + Thiamine diphosphate <-> CO(2) + 2-Methyl-1-hydroxybutyl-TPP  (intracellular)
   Genes: lpdA or YPO_RS20720
   KEGG R07603

5. R07604 (MNXR60448_i), EC 1.2.4.4
   H(+) + [Dihydrolipoyllysine-residue (2-methylpropanoyl)transferase] S-(2-methylbutanoyl)dihydrolipoyllysine + Thiamine diphosphate <-> 2-Methyl-1-hydroxybutyl-TPP + Enzyme N6-(lipoyl)lysine  (intracellular)
   Genes: lpdA or YPO_RS20720
   KEGG R07604

6. enzyme N6-(dihydrolipoyl)lysine:NAD+ oxidoreductase (MNXR60456_i), EC 1.8.1.4
   H(+) + NADH(2-) + Enzyme N6-(lipoyl)lysine <-> dihydrolipoylprotein + NAD(+)  (intracellular)
   Genes: lpdA or YPO_RS20720 or sucA or odhB or aceF or aceE
   KEGG R07618

7. (S)-2-methylbutanoyl-CoA:enzyme N6-(dihydrolipoyl)lysine S-(2-methylbutanoyl)transferase (MNXR59455_i), EC 2.3.1.168
   dihydrolipoylprotein + 2-methylbutanoyl-CoA <-> CoA + [Dihydrolipoyllysine-residue (2-methylpropanoyl)transferase] S-(2-methylbutanoyl)dihydrolipoyllysine  (intracellular)
   Genes: lpdA or YPO_RS20720
   KEGG R03174

8. 3-Hydroxy-2-methylpropanoate:NAD+ oxidoreductase (MNXR2960_i), EC 1.1.1.31, 1.1.1.35
   3-hydroxy-2-isobutyrate + NAD(+) <-> H(+) + NADH(2-) + (S)-methylmalonate semialdehyde  (intracellular)
   Genes: fadJ or fadB
   KEGG R05066

9. (2S,3S)-3-hydroxy-2-methylbutanoyl-CoA:NAD+ oxidoreductase (MNXR2909_i), EC 1.1.1.178, 1.1.1.35
   H(+) + NADH(2-) + 2-methylacetoacetyl-CoA(4-) <-> (2S,3S)-3-hydroxy-2-methylbutanoyl-CoA(4-) + NAD(+)  (intracellular)
   Genes: fadJ or fadB
   KEGG R04203

10. (2S,3S)-3-Hydroxy-2-methylbutanoyl-CoA hydro-liase (MNXR1873_i), EC 4.2.1.17
   H2O + 2-methylbut-2-enoyl-CoA <-> (2S,3S)-3-hydroxy-2-methylbutanoyl-CoA(4-)  (intracellular)
   Genes: fadJ or fadB
   KEGG R04204

11. L-leucine:NAD+ oxidoreductase (deaminating) (MNXR5732_i), EC 1.4.1.9
   H(+) + NADH(2-) + NH4(+) + 4-methyl-2-oxopentanoate <-> L-leucine zwitterion + H2O + NAD(+)  (intracellular)
   Genes: YPO_RS20590
   KEGG R01088

12. L-Leucine:2-oxoglutarate aminotransferase (MNXR31792_i), EC 2.6.1.42, 2.6.1.6, 2.6.1.67
   4-methyl-2-oxopentanoate + L-glutamate <-> L-leucine zwitterion + 2-oxoglutarate  (intracellular)
   Genes: YPO_RS20590
   KEGG R01090

13. L-Valine:2-oxoglutarate aminotransferase (MNXR32586_i), EC 2.6.1.42, 2.6.1.6
   3-methyl-2-oxobutanoate + L-glutamate <-> L-valine zwitterion + 2-oxoglutarate  (intracellular)
   Genes: YPO_RS20590 or YPO_RS13765 or YPO_RS21525
   KEGG R01214

14. L-Isoleucine:2-oxoglutarate aminotransferase (MNXR31743_i), EC 2.6.1.42, 2.6.1.67
   2-oxoglutarate + L-isoleucine zwitterion <-> (S)-3-methyl-2-oxovalerate + L-glutamate  (intracellular)
   Genes: YPO_RS20590
   KEGG R02199

15. L-Isoleucine:oxygen oxidoreductase (deaminating) (MNXR5949_i), EC 1.4.3.2
   H2O + L-isoleucine zwitterion + dioxygen <-> NH4(+) + hydrogen peroxide + (S)-3-methyl-2-oxovalerate  (intracellular)
   Genes: YPO_RS20590
   KEGG R02197

16. L-Valine:NAD+ oxidoreductase(deaminating) (MNXR14818_i), EC 1.4.1.23, 1.4.1.9
   H(+) + NADH(2-) + NH4(+) + 3-methyl-2-oxobutanoate <-> L-valine zwitterion + H2O + NAD(+)  (intracellular)
   Genes: YPO_RS13765 or YPO_RS20590 or YPO_RS21525
   KEGG R01434

17. 3-Hydroxyisopentyl-CoA hydro-lyase (MNXR5605_i), EC 4.2.1.17
   H2O + 3-methylbut-2-enoyl-CoA <-> 3-hydroxyisovaleryl-CoA  (intracellular)
   Genes: fadJ or fadB
   KEGG R04137

18. (S)-3-Hydroxyisobutyryl-CoA hydro-lyase (MNXR32870_i), EC 4.2.1.17
   H2O + methacrylyl-CoA <-> (S)-3-hydroxyisobutyryl-CoA  (intracellular)
   Genes: fadJ or fadB
   KEGG R04224